A KEGG organism pathway
Organism: Pseudomonas aeruginosa RP73 (Prokaryotes > Bacteria > other Gammaproteobacteria > Pseudomonas)
The steps and any description are KEGG's general ones. This genome's genes are matched to them by orthology.

## Reactions
  L-Tyrosine <=> 3-(4-Hydroxyphenyl)pyruvate. L-Tyrosine + 2-Oxoglutarate <=> 3-(4-Hydroxyphenyl)pyruvate + L-Glutamate (R00734, EC 2.6.1.1, 2.6.1.57, 2.6.1.9). Catalysed by aspartate aminotransferase: M062_04240; histidinol-phosphate aminotransferase: M062_13160, M062_23420, M062_16905; aromatic-amino-acid transaminase: M062_16790.
  Prephenate => 3-(4-Hydroxyphenyl)pyruvate. Prephenate + NAD+ <=> 3-(4-Hydroxyphenyl)pyruvate + CO2 + NADH + H+ (R01728, EC 1.3.1.12). Catalysed by cyclohexadieny/prephenate dehydrogenase / 3-phosphoshikimate 1-carboxyvinyltransferase: M062_16900.

Name of this pathway: Novobiocin biosynthesis - Pseudomonas aeruginosa RP73
KEGG pathway prp00401
Class: Metabolism > Biosynthesis of other secondary metabolites
